One subsystem of 887325.3 (emmamglass/ProbioticsAndWomensHealth), a genome-scale metabolic model of Lachnoanaerobaculum saburreum DSM 3986: 24 reactions and 35 genes.
The model file names no subsystems; reactions are grouped by the subsystem or pathway that their identifiers have in BiGG, VMH, KEGG or MetaCyc, so a group may be only a fragment of its pathway.
Gene identifiers with a prefix, such as lua:D4A81_00240, appear to be sequence matches in KEGG and can belong to other species.

reaction | equation | compartment | EC | gene rule | PMID
3-PGK | ATP + 3-Phosphoglycerate <=> 1,3-Bisphospho-D-glycerate + ADP | cytosol | 2.7.2.3 | lua:D4A81_00240 or dsd:GD606_04755 | -
3-phosphoglyceraldehyde dehydrogenase | NAD + Phosphate + Glyceraldehyde3-phosphate <=> NADH + H+ + 1,3-Bisphospho-D-glycerate | cytosol | 1.2.1.12, 1.2.1.59 | lua:D4A81_00245 | -
ATP:alpha-D-glucose 6-phosphotransferase | ATP + ALPHA-D-GLUCOSE <=> 6-O-phosphonato-alpha-D-glucopyranose + ADP + H+ | cytosol | 2.7.1.1, 2.7.1.2 | bfn:OI25_705 or lua:D4A81_11500 or lua:D4A81_00990 or myl:C3E77_01360 | -
RXN-6182 | 6-O-phosphonato-alpha-D-glucopyranose <=> 6-O-phosphonato-beta-D-fructofuranose | cytosol | 5.3.1.9 | lua:D4A81_00970 | -
6-phosphofructokinase | ATP + 6-O-phosphonato-beta-D-fructofuranose <=> ADP + H+ + 1,6-di-O-phosphonato-beta-D-fructofuranose | cytosol | 2.7.1.11 | lua:D4A81_08145 or lua:D4A81_13000 or lua:D4A81_00640 | -
D-fructose 1,6-diphosphatase | H2O + 1,6-di-O-phosphonato-beta-D-fructofuranose <=> Phosphate + 6-O-phosphonato-beta-D-fructofuranose | cytosol | 3.1.3.11 | lua:D4A81_05515 | -
1,6-Diphosphofructose aldolase | 1,6-di-O-phosphonato-beta-D-fructofuranose <=> Glycerone-phosphate + Glyceraldehyde3-phosphate | cytosol | 4.1.2.13 | lua:D4A81_05460 or lua:D4A81_11570 | -
Triosephosphate Isomerase | Glyceraldehyde3-phosphate <=> Glycerone-phosphate | cytosol | 5.3.1.1 | lua:D4A81_00235 | -
Phosphoglucomutase | Glucose-1-phosphate <=> D-glucose-6-phosphate | cytosol | 5.4.2.2, 5.4.2.5 | lua:D4A81_04015 or sll:SLITO_v1c08020 | -
Glucose-6-Phosphate Isomerase | D-glucose-6-phosphate <=> beta-D-Glucose 6-phosphate | cytosol | 5.1.3.15, 5.3.1.9 | lua:D4A81_00970 | -
Glucokinase | ATP + beta-D-Glucose <=> beta-D-Glucose 6-phosphate + ADP + H+ | cytosol | 2.7.1.1, 2.7.1.2 | bfn:OI25_705 or lua:D4A81_11500 or lua:D4A81_00990 or myl:C3E77_01360 | -
Glucose-6-Phosphate Isomerase | beta-D-Glucose 6-phosphate <=> D-fructose-6-phosphate | cytosol | 5.3.1.9 | lua:D4A81_00970 | -
Salicin 6-phosphate glucohydrolase | Salicin-6P + H2O <=> Saligenin + beta-D-Glucose 6-phosphate | cytosol | 3.2.1.86 | absi:A9CBEGH2_19410 | -
Arbutin 6-phosphate glucohydrolase | Arbutin-6P + H2O <=> Quinol + beta-D-Glucose 6-phosphate | cytosol | 3.2.1.86 | absi:A9CBEGH2_19410 | -
2-Phospho-D-glycerate 2,3-phosphomutase | 3-Phosphoglycerate <=> 2-Phospho-D-glycerate | cytosol | 5.4.2.1, 5.4.2.11, 5.4.2.12 | lua:D4A81_10415 or lua:D4A81_10830 | -
14-3-2-protein | 2-Phospho-D-glycerate <=> H2O + Phosphoenolpyruvate | cytosol | 4.2.1.11 | lua:D4A81_03935 | -
ATP:pyruvate 2-O-phosphotransferase | ADP + Phosphoenolpyruvate + H+ <=> ATP + Pyruvate | cytosol | 2.7.1.40 | lua:D4A81_12345 or mlp:MLM_2537 | -
pyruvate synthase | Pyruvate + 2 Oxidizedferredoxin + CoA <=> CO2 + 2 Reducedferredoxin + Acetyl-CoA + H+ | cytosol | 1.2.7.-, 1.2.7.1 | lua:D4A81_05530 or ruk:A4V00_00605 | -
(S)-Lactate:NAD+ oxidoreductase | NAD + L-Lactate <=> NADH + Pyruvate + H+ | cytosol | 1.1.1.27 | lua:D4A81_03320 | -
pyruvate dehydrogenase E1 component alpha subunit | Pyruvate + TPP + H+ => CO2 + 2-Hydroxyethyl-ThPP | cytosol | 1.2.4.1, 2.2.1.6, 4.1.1.1 | lua:D4A81_00840 or lua:D4A81_00445 or lua:D4A81_05770 | -
ATP:oxaloacetate carboxy-lyase (transphosphorylating) | ATP + Oxaloacetate <=> ADP + CO2 + Phosphoenolpyruvate | cytosol | 4.1.1.49 | lua:D4A81_10570 | -
ALCOHOL-DEHYDROG-RXN | Ethanol + NAD <=> NADH + H+ + Acetaldehyde | cytosol | 1.1.1.1, 1.1.1.71 | lua:D4A81_10750 or sbu:SpiBuddy_2716 | -
Aldehyde Dehydrogenase, Putative (Aldh) | Acetaldehyde + H2O + NAD <=> NADH + Acetate + 2 H+ | cytosol | 1.2.1.3, 1.2.1.5 | lua:D4A81_01870 or lua:D4A81_05130 | -
Aldose 1-epimerase | D-Glucose <=> beta-D-Glucose | cytosol | 5.1.3.3 | lua:D4A81_05490 | -

Subsystem: Glycolysis / Gluconeogenesis